# Monobactam biosynthesis - Methanosarcina sp. MTP4
KEGG pathway metm00261
Organism: Methanosarcina sp. MTP4 (Prokaryotes > Archaea > Methanobacteriota > Methanosarcina)
Projected from a reference pathway through KEGG orthologs, so not all of it need apply to this organism.
Class: Metabolism > Biosynthesis of other secondary metabolites

Reactions:
  L-Aspartate => 4-Phospho-L-aspartate. ATP + L-Aspartate <=> ADP + 4-Phospho-L-aspartate (R00480, EC 2.7.2.4). Catalysed by aspartate kinase: MSMTP_3140.
  Pyruvate + L-Aspartate 4-semialdehyde => (2S,4S)-4-Hydroxy-2,3,4,5-tetrahydrodipicolinate. L-Aspartate 4-semialdehyde + Pyruvate <=> (2S,4S)-4-Hydroxy-2,3,4,5-tetrahydrodipicolinate + H2O (R10147, EC 4.3.3.7). Catalysed by 4-hydroxy-tetrahydrodipicolinate synthase: MSMTP_0181.
  (2S,4S)-4-Hydroxy-2,3,4,5-tetrahydrodipicolinate => 2,3,4,5-Tetrahydrodipicolinate. 2,3,4,5-Tetrahydrodipicolinate + NAD+ + H2O <=> (2S,4S)-4-Hydroxy-2,3,4,5-tetrahydrodipicolinate + NADH + H+ (R04198, EC 1.17.1.8). Catalysed by 4-hydroxy-tetrahydrodipicolinate reductase: MSMTP_0182.
  (2S,4S)-4-Hydroxy-2,3,4,5-tetrahydrodipicolinate => 2,3,4,5-Tetrahydrodipicolinate. 2,3,4,5-Tetrahydrodipicolinate + NADP+ + H2O <=> (2S,4S)-4-Hydroxy-2,3,4,5-tetrahydrodipicolinate + NADPH + H+ (R04199, EC 1.17.1.8). Catalysed by 4-hydroxy-tetrahydrodipicolinate reductase: MSMTP_0182.

Other genes on the map:
  MSMTP_2950: Aspartate-semialdehyde dehydrogenase [K00133; EC 1.2.1.11]
